386894.6 (emmamglass/ProbioticsAndWomensHealth): Glyoxylate and dicarboxylate metabolism
Organism: Streptococcus iniae 9117
5 reactions and 9 genes.
The model file names no subsystems; reactions are grouped by the subsystem or pathway that their identifiers have in BiGG, VMH, KEGG or MetaCyc, so a group may be only a fragment of its pathway.
Gene identifiers with a prefix, such as spet:CEP67_09565, appear to be sequence matches in KEGG and can belong to other species.

reaction | equation | compartment | EC | gene rule | PMID
rxn35247_c: Phosphoglycolate Phosphatase, Glyoxysomal | 2-Phosphoglycolate + H2O => Glycolate + Phosphate | cytosol | 3.1.3.18 | spet:CEP67_09565 or siq:DQ08_10125 or sage:EN72_04265 or orn:DV701_13055 | -
rxn34300_c: Glycolate dehydrogenase (NAD) | NAD + Glycolate <=> NADH + Glyoxalate + H+ | cytosol | 1.1.1.26, 1.1.1.29, 1.1.99.14 | sik:K710_2031 | -
rxn18964_c: 2-Keto-4-Hydroxyglutaric Aldolase | 4-Hydroxy-2-oxoglutarate <=> Glyoxalate + Pyruvate | cytosol | 4.1.3.16, 4.1.3.42 | sik:K710_0670 or sik:K710_0206 | -
rxn19763_c: Aminomethyltransferase | NAD + Glycine + Tetrahydrofolate <=> 5-10-Methylenetetrahydrofolate + NADH + CO2 + NH3 | cytosol | 1.4.4.2, 1.8.1.4, 2.1.2.10 | sik:K710_0785 | -
rxn31381_c: CAT | 2 H2O2 => 2 H2O + O2 | cytosol | 1.11.1.21, 1.11.1.6 | rsa:RSal33209_0845 | -